UREA CYCLE in an organism or community that the file does not name
Subsystem of Skeletal Muscle ['T1(81405)'] (ACabbia/tissueModels-distance), a genome-scale metabolic model of an organism or community that the file does not name. It holds 4 reactions and 2 genes.
The model file names no subsystems; reactions are grouped by the subsystem or pathway that their identifiers have in BiGG, VMH, KEGG or MetaCyc, so a group may be only a fragment of its pathway.

reaction | equation | compartment | EC | gene rule | PMID
r0074: L-Glutamate 5-semialdehyde:NAD+ oxidoreductase Arginine and proline metabolism EC:1.5.1.12 | L-glutamic 5-semialdehyde + water + NAD(1-) <=> L-glutamate(1-) + 2 proton + NADH(2-) | mitochondrion | 1.2.1.88, 1.5.1.12 | HGNC:406 | -
r0156: L-Glutamine:pyruvate aminotransferase Glutamate metabolism EC:2.6.1.15 | L-glutamine + pyruvate => 2-oxoglutaramate + L-alanine | cytoplasm | 2.6.1.15 | - | -
r0157: L-Glutamine:pyruvate aminotransferase Glutamate metabolism EC:2.6.1.15 | L-glutamine + pyruvate => 2-oxoglutaramate + L-alanine | mitochondrion | 2.6.1.15 | - | -
r0086: 2-Oxoglutaramate amidohydrolase Glutamate metabolism EC:3.5.1.3 | 2-oxoglutaramate + water => 2-oxoglutarate(2-) + ammonium | mitochondrion | 3.5.1.111, 3.5.1.3 | HGNC:29878 | -